28449.59 (emmamglass/Bacterial_Pathogens_GENRE_Database): Glycine, serine and threonine metabolism
Organism: Neisseria subflava
19 reactions and 25 genes.
The model file names no subsystems; reactions are grouped by the subsystem or pathway that their identifiers have in BiGG, VMH, KEGG or MetaCyc, so a group may be only a fragment of its pathway.
The model names genes by KEGG entries, such as nfv:FAH67_09495. These are probably homologs, not this organism's own genes.

1. D-Glycerate Dehydrogenase, EC 1.1.1.26, 1.1.1.29, 1.1.1.81
   Glycerate + NAD <-> Hydroxypyruvate + NADH + H+  (cytosol)
   Genes: nfv:FAH67_09495

2. ATP:L-homoserine O-phosphotransferase, EC 2.7.1.39
   L-Homoserine + ATP -> O-Phospho-L-homoserine + ADP + H+  (cytosol)
   Genes: nsf:FAH66_06670

3. O-Phospho-L-homoserine phospho-lyase (adding water), EC 4.2.3.1, 4.2.99.2
   H2O + O-Phospho-L-homoserine -> Phosphate + L-Threonine  (cytosol)
   Genes: nsf:FAH66_03100

4. L-serine dehydratase, EC 4.3.1.19
   L-Threonine -> NH3 + 2-Oxobutyrate  (cytosol)
   Genes: nsf:FAH66_04210

5. Aspartate Kinase, EC 2.7.2.4
   ATP + L-Aspartate <-> 4-Phospho-L-aspartate + ADP  (cytosol)
   Genes: nsf:FAH66_01340

6. Aspartate-Semialdehyde Dehydrogenase, EC 1.2.1.11
   NADPH + H+ + 4-Phospho-L-aspartate <-> L-Aspartate4-semialdehyde + NADP + Phosphate  (cytosol)
   Genes: kci:CKCE_0405 or nmp:NMBB_2392

7. Homoserine Dehydrogenase, EC 1.1.1.3
   NAD + L-Homoserine <-> NADH + H+ + L-Aspartate4-semialdehyde  (cytosol)
   Genes: nfv:FAH67_04005

8. Homoserine Dehydrogenase, EC 1.1.1.3
   NADP + L-Homoserine <-> NADPH + H+ + L-Aspartate4-semialdehyde  (cytosol)
   Genes: nfv:FAH67_04005

9. L-O-Phosphoserine phosphohydrolase, EC 3.1.3.3
   phosphoserine + H2O -> Phosphate + L-Serine  (cytosol)
   Genes: apo:Arcpr_1465 or nsf:FAH66_07050

10. Tryptophan Synthase, EC 4.2.1.20
   L-Serine + Indoleglycerol phosphate <-> H2O + L-Tryptophan + Glyceraldehyde3-phosphate  (cytosol)
   Genes: nfv:FAH67_02010 or nsf:FAH66_05870

11. 5,10-Methylenetetrahydrofolate:glycine hydroxymethyltransferase, EC 2.1.2.1
   L-Serine + Tetrahydrofolate <-> H2O + Glycine + 5-10-Methylenetetrahydrofolate  (cytosol)
   Genes: rgl:CS053_14505 or nfv:FAH67_02905

12. Glycine-Cleavage Complex (Lipoylprotein), Mitochondrial, EC 1.4.4.2
   Lipoylprotein + Glycine + H+ <-> CO2 + S-Aminomethyldihydrolipoylprotein  (cytosol)
   Genes: ncz:NCTC10294_01139

13. S-Aminomethyldihydrolipoylprotein:(6S)-Tetrahydrofolate Aminomethyltransferase (Ammonia-Forming), EC 2.1.2.10
   S-Aminomethyldihydrolipoylprotein + Tetrahydrofolate <-> NH3 + 5-10-Methylenetetrahydrofolate + Dihydrolipolprotein  (cytosol)
   Genes: nmp:NMBB_0632 or mym:A176_000558

14. dihydrolipoylprotein:NAD+ oxidoreductase, EC 1.8.1.4
   NAD + Dihydrolipolprotein <-> NADH + H+ + Lipoylprotein  (cytosol)
   Genes: nmq:NMBM04240196_1205 or nma:NMA1556 or nsf:FAH66_05530

15. Cdp-Diacylglycerol:L-Serine 3-Phosphatidyltransferase, EC 2.7.8.8
   L-Serine + CDP-diacylglycerol <-> ps_BS + CMP + H+  (cytosol)
   Genes: nsf:FAH66_02480

16. L-Serine Ammonia-Lyase, EC 4.2.1.13, 4.3.1.17, 4.3.1.19
   L-Serine -> NH3 + Pyruvate  (cytosol)
   Genes: nsf:FAH66_04210 or nsf:FAH66_00050

17. 3Php Transaminase, EC 2.6.1.52
   2-Oxoglutarate + phosphoserine <-> 3-Phosphonooxypyruvate + L-Glutamate  (cytosol)
   Genes: nsf:FAH66_01435

18. R09800, EC 3.5.4.44
   Ectoine + H2O <-> (2S)-2-acetamido-4-aminobutanoate  (cytosol)
   Genes: rei:IE4771_PB00253

19. N2-acetyl-L-2,4-diaminobutanoate amidohydrolase, EC 3.5.1.-, 3.5.1.125
   (2S)-2-acetamido-4-aminobutanoate + H2O <-> Acetate + L-2,4-Diaminobutyrate  (cytosol)
   Genes: daa:AKL17_0185

Genes: daa:AKL17_0185, nmp:NMBB_0632, mym:A176_000558, nfv:FAH67_02010, nsf:FAH66_05870, nfv:FAH67_09495, nsf:FAH66_06670, nsf:FAH66_03100, rgl:CS053_14505, nfv:FAH67_02905, nsf:FAH66_02480, nsf:FAH66_01340, ncz:NCTC10294_01139, apo:Arcpr_1465, nsf:FAH66_07050, kci:CKCE_0405, nmp:NMBB_2392, nsf:FAH66_04210, nsf:FAH66_00050, nmq:NMBM04240196_1205, nma:NMA1556, nsf:FAH66_05530, nfv:FAH67_04005, nsf:FAH66_01435, rei:IE4771_PB00253